Stanieria-Cyanosphaera (paromita98/RECONSTRUCTION-OF-GENOME-SCALE-METABOLIC-MODEL): lipid IVA biosynthesis (Vibrio cholerae serogroup O1 El Tor)
Organism: Stanieria cyanosphaera
6 reactions and 2 genes.

1. (R)-3-Hydroxytetradecanoly-[acyl-carrier-protein]:UDP-N-acetyl-glucosamine 3-O-(3-hydroxytetradecanoyl)transferase (rxn06729_c0), EC 2.3.1.129
   UDP-N-acetylglucosamine + HMA → UDP-3-O-(beta-hydroxymyristoyl)-N-acetylglucosamine + ACP  (cytosol)
   Genes: NC_019748_1_4233233_4232466

2. UDP-3-O-[(3R)-3-hydroxymyristoyl]-N-acetylglucosamine amidohydrolase (rxn03146_c0), EC 3.5.1.108
   H2O + UDP-3-O-(beta-hydroxymyristoyl)-N-acetylglucosamine ⇌ Acetate + UDP-3-O-(beta-hydroxymyristoyl)-D-glucosamine  (cytosol)

3. (3R)-3-hydroxymyristoyl-[acyl-carrier protein]:UDP-3-O-[(3R)-3-hydroxymyristoyl]-alpha-D-glucosamine N-acetyltransferase (rxn06723_c0), EC 2.3.1.191
   UDP-3-O-(beta-hydroxymyristoyl)-D-glucosamine + HMA → H+ + UDP-2,3-bis(3-hydroxytetradecanoyl)glucosamine + ACP  (cytosol)

4. UDP-2,3-bis[(3R)-3-hydroxymyristoyl]-alpha-D-glucosamine 2,3-bis[(3R)-3-hydroxymyristoyl]-beta-D-glucosaminyl 1-phosphate phosphohydrolase (rxn03130_c0), EC 3.6.1.54
   H2O + UDP-2,3-bis(3-hydroxytetradecanoyl)glucosamine → 2 H+ + UMP + Lipid X  (cytosol)

5. UDP-2,3-bis(3-hydroxytetradecanoyl)glucosamine:2,3-bis-(3-hydroxytetradecanoyl)-alpha-D-glucosaminyl-1-phosphate 2,3-bis(3-hydroxytetradecanoyl)-glucosaminyltransferase (rxn03159_c0), EC 2.4.1.182
   UDP-2,3-bis(3-hydroxytetradecanoyl)glucosamine + Lipid X ⇌ UDP + Lipid A disaccharide  (cytosol)
   Genes: NC_019748_1_4232447_4231299

6. ATP:2,3,2',3'-tetrakis(3-hydroxytetradecanoyl)-D-glucosaminyl-beta-D-1,6-glucosaminyl-alpha-phosphate 4-O'-phosphotransferase (rxn03181_c0), EC 2.7.1.130
   ATP + Lipid A disaccharide → H+ + ADP + Lipid IV(A)  (cytosol)